L-ornithine biosynthesis I in an organism or community that the file does not name
Subsystem of R_intestinalis_L182 (cumbof/muODE), a genome-scale metabolic model of an organism or community that the file does not name. It holds 6 reactions and 6 genes.

- H2O + N-Acetylornithine <=> Acetate + Ornithine in the cytosol. N2-Acetyl-L-ornithine amidohydrolase (EC 3.5.1.16), encoded by LR027880_1_3595.
- H2O + N-Acetyl-L-citrulline <=> Acetate + Citrulline in the cytosol. N-acetyl-L-citrulline amidohydrolase (EC 3.5.1.16), encoded by LR027880_1_3595.
- 2-Oxoglutarate + N-Acetylornithine <=> L-Glutamate + 2-Acetamido-5-oxopentanoate in the cytosol. N2-Acetyl-L-ornithine:2-oxoglutarate aminotransferase (EC 2.6.1.11), encoded by LR027880_1_2772.
- L-Glutamate + Acetyl-CoA => H+ + CoA + N-Acetyl-L-glutamate in the cytosol. Acetyl-CoA:L-glutamate N-acetyltransferase (EC 2.3.1.1), encoded by LR027880_1_1749 or LR027880_1_2774.
- ATP + N-Acetyl-L-glutamate <=> ADP + n-acetylglutamyl-phosphate in the cytosol. ATP:N-acetyl-L-glutamate 5-phosphotransferase (EC 2.7.2.8), encoded by LR027880_1_2773.
- Phosphate + NADP + 2-Acetamido-5-oxopentanoate <=> H+ + NADPH + n-acetylglutamyl-phosphate in the cytosol. N-acetyl-L-glutamate-5-semialdehyde:NADP+ 5-oxidoreductase (phosphrylating) (EC 1.2.1.38), encoded by LR027880_1_2776.

Genes: LR027880_1_1749, LR027880_1_2774, LR027880_1_3595, LR027880_1_2772, LR027880_1_2773, LR027880_1_2776